Andres (Talon-Jost/SynCom): adenine salvage
Organism: an organism or community that the file does not name
10 reactions and 4 genes.

reaction | equation | compartment | EC | gene rule | PMID
rxn00926_c0: Adenine aminohydrolase | H2O + H+ + Adenine => NH3 + HYXN | cytosol | 3.5.4.2 | gnl_DSMZ_unitig_0_quiver_consensus_5323721_5322735 or gnl_DSMZ_unitig_0_quiver_consensus_809218_808274 | -
rxn00836_c0: IMP:diphosphate phospho-D-ribosyltransferase | PRPP + HYXN => PPi + H+ + IMP | cytosol | 2.4.2.8 | - | -
rxn00139_c0: AMP:diphosphate phospho-D-ribosyltransferase | Adenine + PRPP => PPi + H+ + AMP | cytosol | 2.4.2.7 | gnl_DSMZ_unitig_0_quiver_consensus_2088265_2087720 | -
rxn00915_c0: GMP:diphosphate 5-phospho-alpha-D-ribosyltransferase | PRPP + Guanine => PPi + H+ + GMP | cytosol | 2.4.2.22 | gnl_DSMZ_unitig_0_quiver_consensus_2088265_2087720 or gnl_DSMZ_unitig_0_quiver_consensus_6844073_6844642 | -
rxn01544_c0: XMP:pyrophosphate phosphoribosyltransferase | PRPP + XAN => PPi + H+ + XMP | cytosol | 2.4.2.22 | gnl_DSMZ_unitig_0_quiver_consensus_6844073_6844642 | -
rxn03039_c0: 1-(5'-Phosphoribosyl)-5-amino-4-imidazolecarboxamide:pyrophosphate phosphoribosyltransferase | PRPP + 5-Amino-4-imidazolecarboxyamide => PPi + H+ + AICAR | cytosol | 2.4.2.7 | gnl_DSMZ_unitig_0_quiver_consensus_2088265_2087720 | -
rxn12778_c0: adenine phosphoribosyltransferase | PPi + H+ + AICAR <=> PRPP + C04051 | cytosol | 2.4.2.7 | gnl_DSMZ_unitig_0_quiver_consensus_2088265_2087720 | -
rxn11765_c0: 6-thioinosine 5'-monophosphate:diphosphate phospho-D-ribosyltransferase | PRPP + Mercaptopurine <=> PPi + 6-Thioinosine 5'-monophosphate | cytosol | 2.4.2.8 | - | -
rxn11766_c0: 6-methylthiopurine 5'-monophosphate ribonucleotide:diphosphate phospho-D-ribosyltransferase | PRPP + 6-Methylmercaptopurine => PPi + 6-Methylthioinosine-5'-monophosphate | cytosol | 2.4.2.8 | - | -
rxn11773_c0: 6-thioguanosine monophosphate:diphosphate phospho-D-ribosyltransferase | PRPP + Thioguanine <=> PPi + 6-Thioguanosine monophosphate | cytosol | 2.4.2.8 | - | -